One subsystem of YL44 (AGStecher/OMM12-Resource), a genome-scale metabolic model of Akkermansia muciniphila: 3 reactions and 6 genes.

1. ATP phosphohydrolase (protein-secreting), EC 7.1.2.2, 3.6.3.14
   H2O + ATP => Phosphate + H+ + ADP  (cytosol)
   Genes: (QQR32639_1 and QQR34364_1) or QQR32313_1 or QQR33440_1 or QQR33443_1
   KEGG R00086; MetaNetX MNXR96131

2. UTP:ammonia ligase(ADP-forming), EC 6.3.4.2
   NH3 + ATP + UTP => Phosphate + 2 H+ + ADP + CTP  (cytosol)
   Genes: QQR34351_1
   KEGG R00571; MetaNetX MNXR96944

3. UTP:L-glutamine amido-ligase (ADP-forming), EC 6.3.4.2
   H2O + ATP + L-Glutamine + UTP => Phosphate + 2 H+ + ADP + L-Glutamate + CTP  (cytosol)
   Genes: QQR34351_1
   KEGG R00573; MetaNetX MNXR96945

Genes: QQR32639_1, QQR34364_1, QQR32313_1, QQR33440_1, QQR33443_1, QQR34351_1

Subsystem: UTP and CTP dephosphorylation I